B_wexlerae (DriesClose/Validation-PaRMMoSaHN): glucosylglycerol biosynthesis
Organism: an organism or community that the file does not name
8 reactions and 6 genes.

reaction | equation | compartment | EC | gene rule | PMID
sn-Glycerol-3-phosphate:NAD+ 2-oxidoreductase | H+ + NADH + Glycerone-phosphate -> NAD + Glycerol-3-phosphate | cytosol | 1.1.1.8 | KMAKEL_16285 | -
sn-Glycerol-3-phosphate:NADP+ 2-oxidoreductase | H+ + NADPH + Glycerone-phosphate -> NADP + Glycerol-3-phosphate | cytosol | 1.1.1.94 | KMAKEL_16285 | -
ATP:alpha-D-glucose-1-phosphate adenylyltransferase | ATP + Glucose-1-phosphate <-> PPi + ADPglucose | cytosol | 2.7.7.27 | KMAKEL_06415 or KMAKEL_06420 or KMAKEL_08740 | -
alpha-D-Glucose 1-phosphate 1,6-phosphomutase | Glucose-1-phosphate <-> D-glucose-6-phosphate | cytosol | 5.4.2.2, 2.7.5.1 | KMAKEL_07510 | -
D-Ribose 1,5-phosphomutase | Ribose 1-phosphate <-> ribose-5-phosphate | cytosol | 5.4.2.7, 2.7.5.6 | KMAKEL_07510 or KMAKEL_08225 | -
alpha-D-Hexose 1-phosphate 1,6-phosphomutase | alpha-D-Hexose 1-phosphate <-> alpha-D-Hexose 6-phosphate | cytosol | 5.4.2.2, 2.7.5.1 | KMAKEL_07510 | -
alpha-D-glucose 1,6-phosphomutase | Glucose-1-phosphate <-> beta-D-Glucose 6-phosphate | cytosol | 5.4.2.2, 2.7.5.1 | KMAKEL_07510 | -
D-Ribose 1,5-phosphomutase | Ribose 1-phosphate <-> alpha-D-Ribose 5-phosphate | cytosol | 5.4.2.7, 2.7.5.6 | KMAKEL_07510 or KMAKEL_08225 | -